One subsystem of GCA_000026225.1 (dienerlab/2026_strain_course), a genome-scale metabolic model of an organism or community that the file does not name: 75 reactions and 11 genes.

1. Dodecanoyl-[acyl-carrier protein]:malonyl-CoA C-acyltransferase(decarboxylating, oxoacyl- and enoyl-reducing), EC 1.3.1.9
   H+ + NADH + (2E)-Dodecenoyl-[acp] -> NAD + Dodecanoyl-ACP  (cytosol)
   Genes: CU928158_2_1190 or CU928158_2_1570 or CU928158_2_42

2. dodecanoyl-[acyl-carrier-protein]:malonyl-[acyl-carrier-protein] C-acyltransferase (decarboxylating), EC 2.3.1.179, 2.3.1.41
   H+ + Dodecanoyl-ACP + Malonyl-acyl-carrierprotein- -> CO2 + 3-oxotetradecanoyl-acp + ACP  (cytosol)
   Genes: CU928158_2_1190 or CU928158_2_1733 or CU928158_2_1737 or CU928158_2_3296 or CU928158_2_42 or CU928158_2_777

3. (3R)-3-Hydroxytetradecanoyl-[acyl-carrier-protein]:NADP+ oxidoreductase, EC 1.1.1.100
   NADP + HMA <-> H+ + NADPH + 3-oxotetradecanoyl-acp  (cytosol)
   Genes: CU928158_2_1190 or CU928158_2_1735 or CU928158_2_3295 or CU928158_2_42

4. (3R)-3-Hydroxybutanoyl-[acyl-carrier-protein] hydro-lyase, EC 4.2.1.59
   (R)-3-Hydroxybutanoyl-[acyl-carrier protein] -> H2O + But-2-enoyl-[acyl-carrier protein]  (cytosol)
   Genes: CU928158_2_1016 or CU928158_2_195

5. Butyryl-[acyl-carrier protein]:malonyl-CoA C-acyltransferase(decarboxylating, oxoacyl- and enoyl-reducing), EC 1.3.1.9
   H+ + NADH + But-2-enoyl-[acyl-carrier protein] -> NAD + Butyryl-ACP  (cytosol)
   Genes: CU928158_2_1190 or CU928158_2_1570 or CU928158_2_42

6. butyryl-[acyl-carrier protein]:malonyl-[acyl-carrier-protein] C-acyltransferase (decarboxylating), EC 2.3.1.179, 2.3.1.41
   H+ + Butyryl-ACP + Malonyl-acyl-carrierprotein- -> CO2 + 3-Oxohexanoyl-[acp] + ACP  (cytosol)
   Genes: CU928158_2_1190 or CU928158_2_1733 or CU928158_2_1737 or CU928158_2_3296 or CU928158_2_42 or CU928158_2_777

7. (3R)-3-Hydroxyhexanoyl-[acyl-carrier-protein]:NADP+ oxidoreductase, EC 1.1.1.100
   NADP + D-3-Hydroxyhexanoyl-[acp] <-> H+ + NADPH + 3-Oxohexanoyl-[acp]  (cytosol)
   Genes: CU928158_2_1190 or CU928158_2_1735 or CU928158_2_3295 or CU928158_2_42

8. 3-hydroxyacyl-[acyl-carrier-protein] dehydratase (n-C4:0), EC 4.2.1.59
   (R)-3-Hydroxyacyl-[acyl-carrier protein] <-> H2O + But-2-enoyl-[acyl-carrier protein]  (cytosol)
   Genes: CU928158_2_1016 or CU928158_2_195

9. (3R)-3-Hydroxybutanoyl-[acyl-carrier-protein] hydro-lyase, EC 4.2.1.59
   D-3-Hydroxyhexanoyl-[acp] <-> H2O + (2E)-Hexenoyl-[acp]  (cytosol)
   Genes: CU928158_2_1016 or CU928158_2_1190 or CU928158_2_195 or CU928158_2_42

10. Hexanoyl-[acyl-carrier protein]:malonyl-CoA C-acyltransferase(decarboxylating, oxoacyl- and enoyl-reducing), EC 1.3.1.9
   H+ + NADH + (2E)-Hexenoyl-[acp] -> NAD + Hexanoyl-ACP  (cytosol)
   Genes: CU928158_2_1190 or CU928158_2_1570 or CU928158_2_42

11. hexanoyl-[acyl-carrier protein]:malonyl-[acyl-carrier-protein] C-acyltransferase (decarboxylating), EC 2.3.1.179, 2.3.1.41
   H+ + Hexanoyl-ACP + Malonyl-acyl-carrierprotein- -> CO2 + 3-oxooctanoyl-acp + ACP  (cytosol)
   Genes: CU928158_2_1190 or CU928158_2_1733 or CU928158_2_1737 or CU928158_2_3296 or CU928158_2_42 or CU928158_2_777

12. (3R)-3-Hydroxyoctanoyl-[acyl-carrier-protein]:NADP+ oxidoreductase, EC 1.1.1.100
   NADP + (R)-3-Hydroxyoctanoyl-[acyl-carrier protein] <-> H+ + NADPH + 3-oxooctanoyl-acp  (cytosol)
   Genes: CU928158_2_1190 or CU928158_2_1735 or CU928158_2_3295 or CU928158_2_42

13. (3R)-3-Hydroxypalmitoyl-[acyl-carrier-protein] hydro-lyase, EC 4.2.1.59
   R-3-hydroxypalmitoyl-acyl-carrierprotein- <-> H2O + (2E)-Hexadecenoyl-[acp]  (cytosol)
   Genes: CU928158_2_1016 or CU928158_2_1190 or CU928158_2_195 or CU928158_2_42

14. Hexadecanoyl-[acyl-carrier protein]:malonyl-CoA C-acyltransferase(decarboxylating, oxoacyl- and enoyl-reducing), EC 1.3.1.9
   H+ + NADH + (2E)-Hexadecenoyl-[acp] -> NAD + hexadecanoyl-acp  (cytosol)
   Genes: CU928158_2_1190 or CU928158_2_1570 or CU928158_2_42

15. trans hexadecenoyl-[acp] reductase, EC 1.3.1.9
   H+ + NADH + (2E)-Hexadecenoyl-[acp] -> NAD + Palmitoyl-ACP  (cytosol)
   Genes: CU928158_2_1570

16. 3-oxoacyl-[acyl-carrier-protein] synthase (n-C18:0), EC 2.3.1.179, 2.3.1.41
   H+ + Malonyl-acyl-carrierprotein- + Palmitoyl-ACP -> CO2 + ACP + 3-Oxooctadecanoyl-[acyl-carrier protein]  (cytosol)
   Genes: CU928158_2_1733 or CU928158_2_3296 or CU928158_2_777

17. 3-oxoacyl-[acyl-carrier-protein] reductase (n-C18:0), EC 1.1.1.100
   H+ + NADPH + 3-Oxooctadecanoyl-[acyl-carrier protein] <-> NADP + R-3-Hydroxyoctadecanoyl-acyl-carrierprotein-  (cytosol)
   Genes: CU928158_2_1735 or CU928158_2_3295

18. 3-hydroxyacyl-[acyl-carrier-protein] dehydratase (n-C18:0), EC 4.2.1.59
   R-3-Hydroxyoctadecanoyl-acyl-carrierprotein- -> H2O + trans-octadec-2-enoyl-[acyl-carrier protein]  (cytosol)
   Genes: CU928158_2_1016 or CU928158_2_195

19. (3R)-3-Hydroxybutanoyl-[acyl-carrier-protein] hydro-lyase, EC 4.2.1.59
   (R)-3-Hydroxyoctanoyl-[acyl-carrier protein] -> H2O + (2E)-Octenoyl-[acp]  (cytosol)
   Genes: CU928158_2_1016 or CU928158_2_1190 or CU928158_2_195 or CU928158_2_42

20. Octanoyl-[acyl-carrier protein]:malonyl-CoA C-acyltransferase(decarboxylating, oxoacyl- and enoyl-reducing), EC 1.3.1.9
   H+ + NADH + (2E)-Octenoyl-[acp] -> NAD + Octanoyl-ACP  (cytosol)
   Genes: CU928158_2_1190 or CU928158_2_1570 or CU928158_2_42

21. Octanoyl-[acyl-carrier protein]:malonyl-[acyl-carrier-protein] C-acyltransferase (decarboxylating), EC 2.3.1.179, 2.3.1.41
   H+ + Octanoyl-ACP + Malonyl-acyl-carrierprotein- -> CO2 + 3-oxodecanoyl-acp + ACP  (cytosol)
   Genes: CU928158_2_1190 or CU928158_2_1733 or CU928158_2_1737 or CU928158_2_3296 or CU928158_2_42 or CU928158_2_777

22. (3R)-3-Hydroxydecanoyl-[acyl-carrier-protein]:NADP+ oxidoreductase, EC 1.1.1.100
   H+ + NADPH + 3-oxodecanoyl-acp -> NADP + (R)-3-Hydroxydecanoyl-[acyl-carrier protein]  (cytosol)
   Genes: CU928158_2_1190 or CU928158_2_1735 or CU928158_2_3295 or CU928158_2_42

23. (3R)-3-Hydroxybutanoyl-[acyl-carrier-protein] hydro-lyase, EC 4.2.1.59
   (R)-3-Hydroxydecanoyl-[acyl-carrier protein] <-> H2O + (2E)-Decenoyl-[acp]  (cytosol)
   Genes: CU928158_2_1016 or CU928158_2_1190 or CU928158_2_195 or CU928158_2_42

24. Decanoyl-[acyl-carrier protein]:malonyl-CoA C-acyltransferase(decarboxylating, oxoacyl- and enoyl-reducing), EC 1.3.1.9
   H+ + NADH + (2E)-Decenoyl-[acp] -> NAD + Decanoyl-ACP  (cytosol)
   Genes: CU928158_2_1190 or CU928158_2_1570 or CU928158_2_42

25. Decanoyl-[acyl-carrier protein]:malonyl-[acyl-carrier-protein] C-acyltransferase (decarboxylating), EC 2.3.1.179, 2.3.1.41
   H+ + Decanoyl-ACP + Malonyl-acyl-carrierprotein- -> CO2 + 3-oxododecanoyl-acp + ACP  (cytosol)
   Genes: CU928158_2_1190 or CU928158_2_1733 or CU928158_2_1737 or CU928158_2_3296 or CU928158_2_42 or CU928158_2_777

26. (3R)-3-Hydroxydodecanoyl-[acyl-carrier-protein]:NADP+ oxidoreductase, EC 1.1.1.100
   NADP + D-3-Hydroxydodecanoyl-[acp] <-> H+ + NADPH + 3-oxododecanoyl-acp  (cytosol)
   Genes: CU928158_2_1190 or CU928158_2_1735 or CU928158_2_3295 or CU928158_2_42

27. (3R)-3-Hydroxypalmitoyl-[acyl-carrier-protein] hydro-lyase, EC 4.2.1.59
   HMA <-> H2O + (2E)-Tetradecenoyl-[acp]  (cytosol)
   Genes: CU928158_2_1016 or CU928158_2_1190 or CU928158_2_195 or CU928158_2_42

28. Tetradecanoyl-[acyl-carrier protein]:malonyl-CoA C-acyltransferase(decarboxylating, oxoacyl- and enoyl-reducing), EC 1.3.1.9
   H+ + NADH + (2E)-Tetradecenoyl-[acp] -> NAD + Myristoyl-ACP  (cytosol)
   Genes: CU928158_2_1190 or CU928158_2_1570 or CU928158_2_42

29. Tetradecanoyl-[acyl-carrier protein]:malonyl-[acyl-carrier-protein] C-acyltransferase (decarboxylating), EC 2.3.1.179, 2.3.1.41
   H+ + Myristoyl-ACP + Malonyl-acyl-carrierprotein- -> CO2 + 3-oxohexadecanoyl-acp + ACP  (cytosol)
   Genes: CU928158_2_1190 or CU928158_2_1733 or CU928158_2_1737 or CU928158_2_3296 or CU928158_2_42 or CU928158_2_777

30. (3R)-3-Hydroxypalmitoyl-[acyl-carrier-protein]:NADP+ oxidoreductase, EC 1.1.1.100
   NADP + R-3-hydroxypalmitoyl-acyl-carrierprotein- <-> H+ + NADPH + 3-oxohexadecanoyl-acp  (cytosol)
   Genes: CU928158_2_1190 or CU928158_2_1735 or CU928158_2_3295 or CU928158_2_42

31. (3R)-3-Hydroxybutanoyl-[acyl-carrier protein]:NADP+ oxidoreductase, EC 1.1.1.100
   NADP + (R)-3-Hydroxybutanoyl-[acyl-carrier protein] <-> H+ + NADPH + Acetoacetyl-ACP  (cytosol)
   Genes: CU928158_2_1190 or CU928158_2_1735 or CU928158_2_3295 or CU928158_2_42

32. Acyl-[acyl-carrier-protein]:malonyl-[acyl-carrier-protein] C-acyltransferase (decarboxylating), EC 2.3.1.179, 2.3.1.41
   H+ + Malonyl-acyl-carrierprotein- + Acetyl-ACP -> CO2 + Acetoacetyl-ACP + ACP  (cytosol)
   Genes: CU928158_2_1190 or CU928158_2_1733 or CU928158_2_1737 or CU928158_2_3296 or CU928158_2_42 or CU928158_2_777

33. 4-methyl-3-oxo-hexanoyl-ACP:NADP+ oxidoreductase, EC 1.1.1.100
   H+ + NADPH + 4-methyl-3-oxo-hexanoyl-ACP <-> NADP + 4-methyl-3-hydroxy-hexanoyl-ACP  (cytosol)
   Genes: CU928158_2_1735 or CU928158_2_3295

34. 6-methyl-3-oxo-octanoyl-ACP:NADP+ oxidoreductase, EC 1.1.1.100
   H+ + NADPH + 6-methyl-3-oxo-octanoyl-ACP <-> NADP + 6-methyl-3-hydroxy-octanoyl-ACP  (cytosol)
   Genes: CU928158_2_1735 or CU928158_2_3295

35. 8-methyl-3-oxo-decanoyl-ACP:NADP+ oxidoreductase, EC 1.1.1.100
   H+ + NADPH + 8-methyl-3-oxo-decanoyl-ACP <-> NADP + 8-methyl-3-hydroxy-decanoyl-ACP  (cytosol)
   Genes: CU928158_2_1735 or CU928158_2_3295

36. 10-methyl-3-oxo-dodecanoyl-ACP:NADP+ oxidoreductase, EC 1.1.1.100
   H+ + NADPH + 10-methyl-3-oxo-dodecanoyl-ACP <-> NADP + 10-methyl-3-hydroxy-dodecanoyl-ACP  (cytosol)
   Genes: CU928158_2_1735 or CU928158_2_3295

37. 12-methyl-3-oxo-tetra-decanoyl-ACP:NADP+ oxidoreductase, EC 1.1.1.100
   H+ + NADPH + 12-methyl-3-oxo-tetra-decanoyl-ACP <-> NADP + 12-methyl-3-hydroxy-tetra-decanoyl-ACP  (cytosol)
   Genes: CU928158_2_1735 or CU928158_2_3295

38. 14-methyl-3-oxo-hexa-decanoyl-ACP:NADP+ oxidoreductase, EC 1.1.1.100
   H+ + NADPH + 14-methyl-3-oxo-hexa-decanoyl-ACP <-> NADP + 14-methyl-3-hydroxy-hexa-decanoyl-ACP  (cytosol)
   Genes: CU928158_2_1735 or CU928158_2_3295

39. 5-methyl-3-oxo-hexanoyl-ACP:NADP+ oxidoreductase, EC 1.1.1.100
   H+ + NADPH + 5-methyl-3-oxo-hexanoyl-ACP <-> NADP + 5-methyl-3-hydroxy-hexanoyl-ACP  (cytosol)
   Genes: CU928158_2_1735 or CU928158_2_3295

40. 7-methyl-3-oxo-octanoyl-ACP:NADP+ oxidoreductase, EC 1.1.1.100
   H+ + NADPH + 7-methyl-3-oxo-octanoyl-ACP <-> NADP + 7-methyl-3-hydroxy-octanoyl-ACP  (cytosol)
   Genes: CU928158_2_1735 or CU928158_2_3295

41. 9-methyl-3-oxo-decanoyl-ACP:NADP+ oxidoreductase, EC 1.1.1.100
   H+ + NADPH + 9-methyl-3-oxo-decanoyl-ACP <-> NADP + 9-methyl-3-hydroxy-decanoyl-ACP  (cytosol)
   Genes: CU928158_2_1735 or CU928158_2_3295

42. 11-methyl-3-oxo-dodecanoyl-ACP:NADP+ oxidoreductase, EC 1.1.1.100
   H+ + NADPH + 11-methyl-3-oxo-dodecanoyl-ACP <-> NADP + 11-methyl-3-hydroxy-dodecanoyl-ACP  (cytosol)
   Genes: CU928158_2_1735 or CU928158_2_3295

43. 13-methyl-3-oxo-tetra-decanoyl-ACP:NADP+ oxidoreductase, EC 1.1.1.100
   H+ + NADPH + 13-methyl-3-oxo-tetra-decanoyl-ACP <-> NADP + 13-methyl-3-hydroxy-tetra-decanoyl-ACP  (cytosol)
   Genes: CU928158_2_1735 or CU928158_2_3295

44. 15-methyl-3-oxo-hexa-decanoyl-ACP:NADP+ oxidoreductase, EC 1.1.1.100
   H+ + NADPH + 15-methyl-3-oxo-hexa-decanoyl-ACP <-> NADP + 15-methyl-3-hydroxy-hexa-decanoyl-ACP  (cytosol)
   Genes: CU928158_2_1735 or CU928158_2_3295

45. 4-methyl-3-oxo-pentanoyl-ACP:NADP+ oxidoreductase, EC 1.1.1.100
   H+ + NADPH + 4-methyl-3-oxo-pentanoyl-ACP <-> NADP + 4-methyl-3-hydroxy-pentanoyl-ACP  (cytosol)
   Genes: CU928158_2_1735 or CU928158_2_3295

46. 6-methyl-3-oxo-heptanoyl-ACP:NADP+ oxidoreductase, EC 1.1.1.100
   H+ + NADPH + 6-methyl-3-oxo-heptanoyl-ACP <-> NADP + 6-methyl-3-hydroxy-heptanoyl-ACP  (cytosol)
   Genes: CU928158_2_1735 or CU928158_2_3295

47. 8-methyl-3-oxo-nonanoyl-ACP:NADP+ oxidoreductase, EC 1.1.1.100
   H+ + NADPH + 8-methyl-3-oxo-nonanoyl-ACP <-> NADP + 8-methyl-3-hydroxy-nonanoyl-ACP  (cytosol)
   Genes: CU928158_2_1735 or CU928158_2_3295

48. 10-methyl-3-oxo-undecanoyl-ACP:NADP+ oxidoreductase, EC 1.1.1.100
   H+ + NADPH + 10-methyl-3-oxo-undecanoyl-ACP <-> NADP + 10-methyl-3-hydroxy-undecanoyl-ACP  (cytosol)
   Genes: CU928158_2_1735 or CU928158_2_3295

49. 12-methyl-3-oxo-tridecanoyl-ACP:NADP+ oxidoreductase, EC 1.1.1.100
   H+ + NADPH + 12-methyl-3-oxo-tridecanoyl-ACP <-> NADP + 12-methyl-3-hydroxy-tridecanoyl-ACP  (cytosol)
   Genes: CU928158_2_1735 or CU928158_2_3295

50. 14-methyl-3-oxo-pentadecanoyl-ACP:NADP+ oxidoreductase, EC 1.1.1.100
   H+ + NADPH + 14-methyl-3-oxo-pentadecanoyl-ACP <-> NADP + 14-methyl-3-hydroxy-pentadecanoyl-ACP  (cytosol)
   Genes: CU928158_2_1735 or CU928158_2_3295

51. 3-Hydroxyoctodecanoyl-ACP:NADP+ oxidoreductase, EC 1.1.1.100
   H+ + NADPH + 3-Oxooctodecanoyl-ACP <-> NADP + 3-Hydroxyoctodecanoyl-ACP  (cytosol)
   Genes: CU928158_2_1735 or CU928158_2_3295

52. acyl-[acyl-carrier-protein]:NAD+ oxidoreductase, EC 1.3.1.9
   H+ + NADH + trans-2,3-Dehydroacyl-[acyl-carrier protein] -> NAD + Acyl-[acyl-carrier protein]  (cytosol)
   Genes: CU928158_2_1570

53. (3R)-3-Hydroxypalmitoyl-[acyl-carrier protein] hydro-lyase, EC 4.2.1.59
   R-3-hydroxypalmitoyl-acyl-carrierprotein- <-> H2O + 2-Hexadecenoyl-[acyl-carrier protein]  (cytosol)
   Genes: CU928158_2_1016 or CU928158_2_195

54. rxn07579, EC 1.3.1.9
   H+ + NADH + (2E)-Octadecenoyl-[acp] -> NAD + Stearoyl-[acyl-carrier protein]  (cytosol)
   Genes: CU928158_2_1570

55. 3-oxoacyl-[acyl-carrier-protein] synthase (n-C12:1), EC 2.3.1.179, 2.3.1.41
   H+ + Malonyl-acyl-carrierprotein- + cis-dec-3-enoyl-[acyl-carrier protein] -> CO2 + ACP + 3-oxo-cis-dodec-5-enoyl-[acyl-carrier protein]  (cytosol)
   Genes: CU928158_2_1733 or CU928158_2_3296 or CU928158_2_777

56. 3-oxoacyl-[acyl-carrier-protein] reductase (n-C12:1), EC 1.1.1.100
   H+ + NADPH + 3-oxo-cis-dodec-5-enoyl-[acyl-carrier protein] <-> NADP + (R)-3-hydroxy-cis-dodec-5-enoyl-[acyl-carrier protein]  (cytosol)
   Genes: CU928158_2_1735 or CU928158_2_3295

57. 3-hydroxyacyl-[acyl-carrier-protein] dehydratase (n-C12:1), EC 4.2.1.59
   (R)-3-hydroxy-cis-dodec-5-enoyl-[acyl-carrier protein] -> H2O + trans-3-cis-5-dodecenoyl-[acyl-carrier protein]  (cytosol)
   Genes: CU928158_2_1016 or CU928158_2_195

58. enoyl-[acyl-carrier-protein] reductase (NADH) (n-C12:1), EC 1.3.1.9
   H+ + NADH + trans-3-cis-5-dodecenoyl-[acyl-carrier protein] <-> NAD + cis-dodec-5-enoyl-[acyl-carrier protein]  (cytosol)
   Genes: CU928158_2_1570

59. 3-oxoacyl-[acyl-carrier-protein] synthase (n-C14:1), EC 2.3.1.179, 2.3.1.41
   H+ + Malonyl-acyl-carrierprotein- + cis-dodec-5-enoyl-[acyl-carrier protein] -> CO2 + ACP + 3-oxo-cis-myristol-7-eoyl-[acyl-carrier protein]  (cytosol)
   Genes: CU928158_2_1733 or CU928158_2_3296 or CU928158_2_777

60. 3-oxoacyl-[acyl-carrier-protein] reductase (n-C14:1), EC 1.1.1.100
   H+ + NADPH + 3-oxo-cis-myristol-7-eoyl-[acyl-carrier protein] <-> NADP + (R)-3-hydroxy-cis-myristol-7-eoyl-[acyl-carrier protein]  (cytosol)
   Genes: CU928158_2_1735 or CU928158_2_3295

61. 3-hydroxyacyl-[acyl-carrier-protein] dehydratase (n-C14:1), EC 4.2.1.59
   (R)-3-hydroxy-cis-myristol-7-eoyl-[acyl-carrier protein] -> H2O + trans-3-cis-7-myristoleoyl-[acyl-carrier protein]  (cytosol)
   Genes: CU928158_2_1016 or CU928158_2_195

62. enoyl-[acyl-carrier-protein] reductase (NADH) (n-C14:1), EC 1.3.1.9
   H+ + NADH + trans-3-cis-7-myristoleoyl-[acyl-carrier protein] <-> NAD + Tetradecenoyl-ACP  (cytosol)
   Genes: CU928158_2_1570

63. 3-oxoacyl-[acyl-carrier-protein] synthase (n-C16:1), EC 2.3.1.179, 2.3.1.41
   H+ + Malonyl-acyl-carrierprotein- + Tetradecenoyl-ACP -> CO2 + ACP + 3-oxo-cis-palm-9-eoyl-[acyl-carrier protein]  (cytosol)
   Genes: CU928158_2_1733 or CU928158_2_3296 or CU928158_2_777

64. 3-oxoacyl-[acyl-carrier-protein] reductase (n-C16:1), EC 1.1.1.100
   H+ + NADPH + 3-oxo-cis-palm-9-eoyl-[acyl-carrier protein] <-> NADP + (R)-3-hydroxy-cis-palm-9-eoyl-[acyl-carrier protein]  (cytosol)
   Genes: CU928158_2_1735 or CU928158_2_3295

65. 3-hydroxyacyl-[acyl-carrier-protein] dehydratase (n-C16:1), EC 4.2.1.59
   (R)-3-hydroxy-cis-palm-9-eoyl-[acyl-carrier protein] -> H2O + trans-3-cis-9-palmitoleoyl-[acyl-carrier protein]  (cytosol)
   Genes: CU928158_2_1016 or CU928158_2_195

66. enoyl-[acyl-carrier-protein] reductase (NADH) (n-C16:1), EC 1.3.1.9
   H+ + NADH + trans-3-cis-9-palmitoleoyl-[acyl-carrier protein] <-> NAD + Hexadecenoyl-ACP  (cytosol)
   Genes: CU928158_2_1570

67. 3-oxoacyl-[acyl-carrier-protein] synthase (n-C18:1), EC 2.3.1.179, 2.3.1.41
   H+ + Malonyl-acyl-carrierprotein- + Hexadecenoyl-ACP -> CO2 + ACP + 3-oxo-cis-vacc-11-enoyl-[acyl-carrier protein]  (cytosol)
   Genes: CU928158_2_1733 or CU928158_2_3296 or CU928158_2_777

68. 3-oxoacyl-[acyl-carrier-protein] reductase (n-C18:1), EC 1.1.1.100
   H+ + NADPH + 3-oxo-cis-vacc-11-enoyl-[acyl-carrier protein] <-> NADP + (R)-3-hydroxy-cis-vacc-11-enoyl-[acyl-carrier protein]  (cytosol)
   Genes: CU928158_2_1735 or CU928158_2_3295

69. 3-hydroxyacyl-[acyl-carrier-protein] dehydratase (n-C18:1), EC 4.2.1.59
   (R)-3-hydroxy-cis-vacc-11-enoyl-[acyl-carrier protein] -> H2O + trans-3-cis-11-vacceoyl-[acyl-carrier protein]  (cytosol)
   Genes: CU928158_2_1016 or CU928158_2_195

70. enoyl-[acyl-carrier-protein] reductase (NADH) (n-C18:1), EC 1.3.1.9
   H+ + NADH + trans-3-cis-11-vacceoyl-[acyl-carrier protein] <-> NAD + Octadecenoyl-ACP  (cytosol)
   Genes: CU928158_2_1570

71. b-ketoacyl synthetase (Iso-C14:0), EC 2.3.1.179, 2.3.1.41
   12 H+ + 8 NADPH + 4 Malonyl-acyl-carrierprotein- + Iso-C6:0 ACP -> 4 H2O + 4 CO2 + 8 NADP + 4 ACP + Iso-C14:0 ACP  (cytosol)
   Genes: CU928158_2_1733 or CU928158_2_3296 or CU928158_2_777

72. b-ketoacyl synthetase (Iso-C15:0), EC 2.3.1.179, 2.3.1.41
   12 H+ + 8 NADPH + 4 Malonyl-acyl-carrierprotein- + Iso-C7:0 ACP -> 4 H2O + 4 CO2 + 8 NADP + 4 ACP + iso-C15:0 ACP  (cytosol)
   Genes: CU928158_2_1733 or CU928158_2_3296 or CU928158_2_777

73. b-ketoacyl synthetase (C15:0), EC 2.3.1.179, 2.3.1.41
   15 H+ + 10 NADPH + 5 Malonyl-acyl-carrierprotein- + Fatty Acid (n-C5:0 ACP) -> 5 H2O + 5 CO2 + 10 NADP + 5 ACP + pentadecanoyl-ACP (n-C15:0ACP)  (cytosol)
   Genes: CU928158_2_1733 or CU928158_2_3296 or CU928158_2_777

74. b-ketoacyl synthetase (Iso-C16:0), EC 2.3.1.179, 2.3.1.41
   15 H+ + 10 NADPH + 5 Malonyl-acyl-carrierprotein- + Iso-C6:0 ACP -> 5 H2O + 5 CO2 + 10 NADP + 5 ACP + Iso-C16:0 ACP  (cytosol)
   Genes: CU928158_2_1733 or CU928158_2_3296 or CU928158_2_777

75. b-ketoacyl synthetase (C17:0), EC 2.3.1.179, 2.3.1.41
   18 H+ + 12 NADPH + 6 Malonyl-acyl-carrierprotein- + Fatty Acid (n-C5:0 ACP) -> 6 H2O + 6 CO2 + 12 NADP + 6 ACP + heptadecanoyl-ACP (n-C17:0ACP)  (cytosol)
   Genes: CU928158_2_1733 or CU928158_2_3296 or CU928158_2_777

Genes: CU928158_2_1190, CU928158_2_1570, CU928158_2_42, CU928158_2_1016, CU928158_2_195, CU928158_2_1735, CU928158_2_3295, CU928158_2_1733, CU928158_2_1737, CU928158_2_3296, CU928158_2_777

Subsystem: (5Z)-dodecenoate biosynthesis I